Lysine degradation in Paracoccus denitrificans (strain Pd 1222)
Subsystem of Path2Models BMID000000140337, a genome-scale metabolic model of Paracoccus denitrificans (strain Pd 1222). It holds 17 reactions and 44 genes.
The model assigns no subsystems; reactions are grouped by the KEGG pathway of their KEGG reaction, so a group may be only a fragment of its pathway. Arrows are two-way because the pipeline did not curate directions.

reaction | equation | compartment | EC | gene rule | PMID
MNXR1863_i: (S)-3-Hydroxybutanoyl-CoA hydro-lyase | H2O + crotonoyl-CoA(4-) ⇌ (S)-3-hydroxybutanoyl-CoA(4-) | intracellular | 4.2.1.-, 4.2.1.116, 4.2.1.17, 4.2.1.55 | Pden_2871 or Pden_4513 or MetaCyc_GCVQ_4847_MONOMER or MetaCyc_GCVQ_5035_MONOMER or MetaCyc_GCVQ_2947_MONOMER or MetaCyc_GCVQ_3009_MONOMER or MetaCyc_GCVQ_3258_MONOMER or MetaCyc_GCVQ_4022_MONOMER or MetaCyc_GCVQ_4524_MONOMER or MetaCyc_GCVQ_4556_MONOMER or MetaCyc_GCVQ_2726_MONOMER | -
MNXR2899_i: (S)-3-Hydroxybutanoyl-CoA:NAD+ oxidoreductase | H(+) + NADH(2-) + acetoacetyl-CoA(4-) ⇌ (S)-3-hydroxybutanoyl-CoA(4-) + NAD(+) | intracellular | 1.1.1.157, 1.1.1.211, 1.1.1.35 | Pden_2871 or Pden_3225 or Pden_4792 or Pden_0197 or Pden_2552 or Pden_5086 | -
MNXR4761_i: N6-(L-1,3-Dicarboxypropyl)-L-lysine:NAD+ oxidoreductase (L-lysine-forming) | H2O + L-saccharopine + NAD(+) ⇌ H(+) + NADH(2-) + 2-oxoglutarate + L-lysinium(1+) | intracellular | 1.5.1.7 | Pden_2709 | -
MNXR4762_i: N6-(L-1,3-Dicarboxypropyl)-L-lysine:NADP+ oxidoreductase (L-lysine-forming) | H2O + L-saccharopine + NADP(+) ⇌ H(+) + 2-oxoglutarate + NADPH + L-lysinium(1+) | intracellular | 1.5.1.7, 1.5.1.8 | Pden_2709 | -
MNXR3345_i: L-Lysine 2,3-aminomutase | L-lysinium(1+) ⇌ (3S)-3,6-diammoniohexanoate | intracellular | 5.4.3.2 | Pden_1666 or MetaCyc_GCVQ_1684_MONOMER | -
MNXR6765_i: (3S)-3,6-Diaminohexanoate 5,6-aminomutase | (3S)-3,6-diammoniohexanoate ⇌ (3S,5S)-3,5-diammoniohexanoate | intracellular | 5.4.3.3 | - | -
MNXR7279_i: L-erythro-3,5-diaminohexanoate:NAD+ oxidoreductase (deaminating) | H(+) + NADH(2-) + NH4(+) + (5S)-5-amino-3-oxohexanoic acid zwitterion ⇌ (3S,5S)-3,5-diammoniohexanoate + H2O + NAD(+) | intracellular | 1.4.1.11, 1.4.1.- | - | -
MNXR6959_i: 4-Trimethylammoniobutanal:NAD+ 1-oxidoreductase | H2O + NAD(+) + 4-trimethylammoniobutanal ⇌ 2 H(+) + NADH(2-) + 4-(trimethylammonio)butanoate | intracellular | 1.2.1.3, 1.2.1.47 | Pden_1051 or Pden_1054 or Pden_1254 or Pden_2366 or Pden_2755 or Pden_3898 or Pden_4971 | -
MNXR410_i: Butanoyl-CoA:(acceptor) 2,3-oxidoreductase | H(+) + NADH(2-) + crotonoyl-CoA(4-) ⇌ butanoyl-CoA + NAD(+) | intracellular | 1.3.1.44, 1.3.8.1, 1.3.99.2 | Pden_5091 or MetaCyc_GCVQ_3916_MONOMER | -
MNXR9231_i: butanoyl-CoA:NADP+ 2,3-oxidoreductase | H(+) + crotonoyl-CoA(4-) + NADPH ⇌ butanoyl-CoA + NADP(+) | intracellular | 1.3.1.86 | MetaCyc_GCVQ_205_MONOMER or MetaCyc_GCVQ_725_MONOMER | -
MNXR32776_i: N6-(L-1,3-Dicarboxypropyl)-L-lysine:NAD+ oxidoreductase | H2O + L-saccharopine + NAD(+) ⇌ H(+) + NADH(2-) + allysine zwitterion + L-glutamate | intracellular | 1.5.1.9 | MetaCyc_GCVQ_2997_MONOMER | -
MNXR341_i: Acetyl-CoA:acetyl-CoA C-acetyltransferase | CoA + acetoacetyl-CoA(4-) ⇌ 2 acetyl-CoA(4-) | intracellular | 2.3.1.16, 2.3.1.9 | Pden_2026 or Pden_2663 or Pden_2870 or Pden_2907 or Pden_4811 or Pden_4819 or Pden_5022 | -
MNXR15177_i: D-Lysine:2-oxocarboxylate aminotransferase | a 2-oxocarboxylate + D-lysinium(1+) ⇌ a D-amino acid + 6-amino-2-oxohexanoic acid zwitterion | intracellular | 2.6.1.21 | Pden_0798 or Pden_3425 | -
MNXR48472_i: 2-Oxoadipate:lipoamde 2-oxidoreductase(decarboxylating and acceptor-succinylating) | 2 H(+) + 2-oxoadipate(2-) + Enzyme N6-(lipoyl)lysine ⇌ CO(2) + [Dihydrolipoyllysine-residue succinyltransferase] S-glutaryldihydrolipoyllysine | intracellular | 1.2.4.2 | Pden_0555 | -
MNXR15077_i: Glutaryl-CoA:dihydrolipoamide S-succinyltransferase | dihydrolipoylprotein + glutaryl-CoA(5-) ⇌ CoA + [Dihydrolipoyllysine-residue succinyltransferase] S-glutaryldihydrolipoyllysine | intracellular | 2.3.1.61 | Pden_0554 or Pden_1603 | -
MNXR58248_i: Glutaryl-CoA:(acceptor) 2,3-oxidoreductase (decarboxylating) | CO(2) + crotonoyl-CoA(4-) + a reduced electron-transfer flavoprotein ⇌ Electron-transferring flavoprotein + glutaryl-CoA(5-) | intracellular | 1.3.8.6, 1.3.99.7 | Pden_4412 | -
MNXR8615_i: L-3-Aminobutyryl-CoA ammonia-lyase | NH4(+) + crotonoyl-CoA(4-) ⇌ L-3-aminobutanoyl-CoA(3-) | intracellular | 4.3.1.14 | - | -

Genes: Pden_2871, Pden_3225, Pden_4792, Pden_0197, Pden_2552, Pden_5086, Pden_4513, MetaCyc_GCVQ_4847_MONOMER, MetaCyc_GCVQ_5035_MONOMER, MetaCyc_GCVQ_2947_MONOMER, MetaCyc_GCVQ_3009_MONOMER, MetaCyc_GCVQ_3258_MONOMER, MetaCyc_GCVQ_4022_MONOMER, MetaCyc_GCVQ_4524_MONOMER, MetaCyc_GCVQ_4556_MONOMER, MetaCyc_GCVQ_2726_MONOMER, Pden_2026, Pden_2663, Pden_2870, Pden_2907, Pden_4811, Pden_4819, Pden_5022, Pden_2709, Pden_0798, Pden_3425, Pden_0555, Pden_4412, Pden_1666, MetaCyc_GCVQ_1684_MONOMER, Pden_1051, Pden_1054, Pden_1254, Pden_2366, Pden_2755, Pden_3898, Pden_4971, Pden_0554, Pden_1603, Pden_5091, MetaCyc_GCVQ_3916_MONOMER, MetaCyc_GCVQ_205_MONOMER, MetaCyc_GCVQ_725_MONOMER, MetaCyc_GCVQ_2997_MONOMER